Oxidative Phosphorylation in an organism or community that the file does not name
Subsystem of NT5005 (franciscozorrilla/melanie_screen_GEMs), a genome-scale metabolic model of an organism or community that the file does not name. It holds 13 reactions and 13 genes.
The model file names no subsystems; reactions are grouped by the subsystem or pathway that their identifiers have in BiGG, VMH, KEGG or MetaCyc, so a group may be only a fragment of its pathway.

reaction | equation | compartment | EC | gene rule | PMID
ATPS4rpp: ATP synthase (four protons for one ATP) (periplasm) | ADP [cytosol] + Phosphate [cytosol] + 4 H+ [periplasm] -> ATP [cytosol] + 3 H+ [cytosol] + H2O [cytosol] | several | 3.6.3.14 | NZ_CP022413_2_1169 or (NZ_CP022413_2_1164 and NZ_CP022413_2_1167) or (NZ_CP022413_2_1169 and NZ_CP022413_2_1170) | -
CA2abc: Calcium transport via ABC system | ATP [cytosol] + H2O [cytosol] + Calcium [extracellular space] -> ADP [cytosol] + Calcium [cytosol] + H+ [cytosol] + Phosphate [cytosol] | several | 3.6.3.8 | NZ_CP022413_2_2837 | -
NADH5: NADH dehydrogenase (ubiquinone-8 ) | H+ + NADH + Ubiquinone-8 -> NAD+ + Ubiquinol-8 | cytosol | - | NZ_CP022413_2_614 | -
NTRIR2x: Nitrite Reductase (NADH) | 5 H+ + 3 NADH + Nitrite -> 2 H2O + 3 NAD+ + Ammonium | cytosol | 1.7.1.4 | NZ_CP022413_2_600 | -
TRDR: Thioredoxin reductase (NADPH) | H+ + NADPH + Oxidized thioredoxin -> NADP+ + Reduced thioredoxin | cytosol | 1.8.1.9 | NZ_CP022413_2_1161 or NZ_CP022413_2_1162 or NZ_CP022413_2_2556 or NZ_CP022413_2_536 or (NZ_CP022413_2_1161 and NZ_CP022413_2_1162) | -
CYTBD2pp: Cytochrome oxidase bd (menaquinol-8: 2 protons) (periplasm) | 2 H+ [cytosol] + Menaquinol 8 [cytosol] + 0.5 O2 [cytosol] -> H2O [cytosol] + Menaquinone 8 [cytosol] + 2 H+ [periplasm] | several | - | NZ_CP022413_2_2386 | -
NADH10: NADH dehydrogenase (menaquinone-8 & 0 protons) | H+ + Menaquinone 8 + NADH -> Menaquinol 8 + NAD+ | cytosol | - | NZ_CP022413_2_614 | -
NADH17pp: NADH dehydrogenase (menaquinone-8 & 3 protons) (periplasm) | 4 H+ [cytosol] + Menaquinone 8 [cytosol] + NADH [cytosol] -> Menaquinol 8 [cytosol] + NAD+ [cytosol] + 3 H+ [periplasm] | several | 1.6.5.3 | NZ_CP022413_2_1734 | -
NADH7: NADH dehydrogenase (menaquinone-8 & 2 protons) | 3 H+ [cytosol] + Menaquinone 8 [cytosol] + NADH [cytosol] -> Menaquinol 8 [cytosol] + NAD+ [cytosol] + 2 H+ [extracellular space] | several | 1.6.5.3 | NZ_CP022413_2_614 | -
DMSOR2e: Dimethyl sulfoxide reductase (Demethylmenaquinol 8) | 2-Demethylmenaquinol 8 [cytosol] + Dimethyl sulfoxide [extracellular space] -> 2-Demethylmenaquinone 8 [cytosol] + Dimethyl sulfide [extracellular space] + H2O [extracellular space] | several | - | - | -
NADH8: NADH dehydrogenase (demethylmenaquinone-8 & 2.8 protons) | 2-Demethylmenaquinone 8 [cytosol] + 3.8 H+ [cytosol] + NADH [cytosol] -> 2-Demethylmenaquinol 8 [cytosol] + NAD+ [cytosol] + 2.8 H+ [extracellular space] | several | 1.6.5.3 | NZ_CP022413_2_614 | -
TETDHpp2: Tetrathionate Dehydrogenase Demethylmenaquinol 8 periplasm | 2-Demethylmenaquinol 8 [cytosol] + Tetrathionate [periplasm] -> 2-Demethylmenaquinone 8 [cytosol] + 2 H+ [periplasm] + 2 Thiosulfate [periplasm] | several | - | - | -
NADH9: NADH dehydrogenase (demethylmenaquinone-8 & 0 protons) | 2-Demethylmenaquinone 8 + H+ + NADH -> 2-Demethylmenaquinol 8 + NAD+ | cytosol | - | NZ_CP022413_2_614 | -